De Novo Triacylglycerol Biosynthesis TG(14:1(9Z)/14:0/22:1(13Z)) (SMP0020645, PW021520)

Organism: Homo sapiens
Category: Metabolite Pathway / Metabolic

Steps
1. NADH + Dihydroxyacetone phosphate + Hydrogen Ion => NAD + Glycerol 3-phosphate; enzyme: Glycerol-3-phosphate dehydrogenase [NAD(+)], cytoplasmic (GPD1)
2. Myristoleoyl-CoA + Glycerol 3-phosphate => Coenzyme A + LPA(14:1(9Z)/0:0); enzyme: Glycerol-3-phosphate acyltransferase 1, mitochondrial (GPAM)
3. LPA(14:1(9Z)/0:0) + Tetradecanoyl-CoA => Coenzyme A + PA(14:1(9Z)/14:0); enzyme: 1-acyl-sn-glycerol-3-phosphate acyltransferase alpha (AGPAT1)
4. Water + PA(14:1(9Z)/14:0) => DG(14:1(9Z)/14:0/0:0) + Phosphate; enzyme: Phosphatidate phosphatase LPIN1 (LPIN1)
5. DG(14:1(9Z)/14:0/0:0) + Erucoyl-CoA => Coenzyme A + TG(14:1(9Z)/14:0/22:1(13Z)); enzyme: Diacylglycerol O-acyltransferase 1 (DGAT1)

Linked pathways
Glycolysis via Dihydroxyacetone phosphate

Proteins
Glycerol-3-phosphate acyltransferase 1, mitochondrial (GPAM, Q9HCL2); Glycerol-3-phosphate dehydrogenase [NAD(+)], cytoplasmic (GPD1, P21695); 1-acyl-sn-glycerol-3-phosphate acyltransferase alpha (AGPAT1, Q99943); Diacylglycerol O-acyltransferase 1 (DGAT1, O75907); Phosphatidate phosphatase LPIN1 (LPIN1, Q14693)

Metabolites
Coenzyme A; DG(14:1(9Z)/14:0/0:0); Dihydroxyacetone phosphate; Erucoyl-CoA; Glycerol 3-phosphate; Hydrogen Ion; LPA(14:1(9Z)/0:0); Myristoleoyl-CoA; NAD; NADH; PA(14:1(9Z)/14:0); Phosphate; TG(14:1(9Z)/14:0/22:1(13Z)); Tetradecanoyl-CoA; Water

Description
A triglyceride (TG, triacylglycerol, TAG, or triacylglyceride) is an ester derived from glycerol and three fatty acids. Triglycerides are the main constituents of body fat in humans and other animals, as well as vegetable fat. They are also present in the blood to enable the bidirectional transference of adipose fat and blood glucose from the liver, and are a major component of human skin oils. (Wikipedia) De novo biosynthesis of triglycerides is also known as the phosphatidic acid pathway, and it is mainly associated with the liver and adipose tissue. All membrane-localized enzymes are coloured dark green in the image. First, dihydroxyacetone phosphate (or glycerone phosphate) from glycolysis is used by the cytosolic enzyme glycerol-3-phosphate dehydrogenase [NAD(+)] to synthesize sn-glycerol 3-phosphate. Second, the mitochondrial outer membrane enzyme glycerol-3-phosphate acyltransferase esterifies an acyl-group to the sn-1 position of sn-glycerol 3-phosphate to form 1-acyl-sn-glycerol 3-phosphate (lysophosphatidic acid or LPA). The next three steps are localized to the endoplasmic reticulum membrane. The enzyme 1-acyl-sn-glycerol-3-phosphate acyltransferase converts LPA into phosphatidic acid (1,2-diacyl-sn-glycerol 3-phosphate) by esterifying an acyl-group to the sn-2 position of the glycerol backbone. Next, magnesium-dependent phosphatidate phosphatase catalyzes the conversion of phosphatidic acid into diacylglycerol. Last, the enzyme diacylglycerol O-acyltransferase synthesizes triacylglycerol from diacylglycerol and a fatty acyl-CoA.

References
PMID 18238778, PMID 21873652, PMID 16214399, PMID 8944226, PMID 24549054, PMID 7772607, PMID 14702039, PMID 17974005